One subsystem of KBase model GCF_000300135.1, a genome-scale metabolic model of Leuconostoc carnosum JB16: 7 reactions and 3 genes.
The model file names no subsystems; reactions are grouped by the subsystem or pathway that their identifiers have in BiGG, VMH, KEGG or MetaCyc, so a group may be only a fragment of its pathway.

reaction | equation | compartment | EC | gene rule | PMID
chorismate:L-glutamine aminotransferase | L-Glutamine + Chorismate ⇌ L-Glutamate + ADC | cytosol | 2.6.1.85 | C270_RS03865 | -
7,8-dihydropteroate:L-glutamate ligase (ADP-forming) | ATP + L-Glutamate + Dihydropteroate → ADP + Phosphate + H+ + Dihydrofolate | cytosol | 6.3.2.12, 6.3.2.17 | C270_RS03615 and C270_RS06375 | -
Tetrahydrofolate:L-glutamate gamma-ligase (ADP-forming) | ATP + L-Glutamate + Tetrahydrofolate → ADP + Phosphate + H+ + THF-L-glutamate | cytosol | 6.3.2.17 | C270_RS03615 and C270_RS06375 | -
4-amino-4-deoxychorismate pyruvate-lyase | ADC → Pyruvate + H+ + ABEE | cytosol | 4.1.3.38 | - | -
2-amino-4-hydroxy-6-hydroxymethyl-7,8-dihydropteridine:4-aminobenzoate 2-amino-4-hydroxydihydropteridine-6-methenyltransferase | ABEE + 6-hydroxymethyl dihydropterin → H2O + Dihydropteroate | cytosol | 2.5.1.15 | - | -
2-Amino-4-hydroxy-6-(erythro-1,2,3-trihydroxypropyl) dihydropteridine triphosphate phosphohydrolase (alkaline optimum) | 3 H2O + 7,8-Dihydroneopterin 3'-triphosphate → 3 Phosphate + 3 H+ + Dihydroneopterin | cytosol | 3.1.3.1 | - | -
2-amino-4-hydroxy-6-(D-erythro-1,2,3-trihydroxypropyl)-7,8-dihydropteridine glycolaldehyde-lyase | Dihydroneopterin → Glycolaldehyde + 6-hydroxymethyl dihydropterin | cytosol | 4.1.2.25 | - | -

Subsystem: Folate biosynthesis